Pyruvate metabolism in Escherichia coli O157 H str H 2687
Subsystem of AGORA2 Escherichia coli O157 H str H 2687, a genome-scale metabolic model of Escherichia coli O157 H str H 2687, version 2.01. It holds 24 reactions and 36 genes.

1. acetaldehyde dehydrogenase (acetylating), EC 1.2.1.10
   Acetaldehyde + CoA + NAD+ <=> Acetyl-CoA + H+ + NADH  (cytosol)
   Genes: ECO2687_RS01945 or ECO2687_RS17810
   MetaNetX MNXR353

2. Acetyl-CoA:carbon-dioxide ligase (ADP-forming), EC 6.4.1.2
   Acetyl-CoA + Carboxybiotin-carboxyl-carrier protein => Holocarboxylase (biotin covalent bound to Lys residue of apoC) + Malonyl-CoA  (cytosol)
   Genes: ECO2687_RS22625 and ECO2687_RS18415
   MetaNetX MNXR48676

3. Pyruvate-flavodoxin oxidoreductase (EC 1.2.7.-), EC 1.2.7.1
   Acetyl-CoA + CO2 + Reduced ferredoxin <=> CoA + Oxidized ferredoxin + H+ + Pyruvate  (cytosol)
   Genes: ECO2687_RS00825
   MetaNetX MNXR84837

4. D-Lactate Dehydrogenase, EC 1.1.1.28
   D-lactate + NAD+ <=> H+ + NADH + Pyruvate  (cytosol)
   Genes: ECO2687_RS00810 or ECO2687_RS19320
   Rhea 16372; KEGG R00704; MetaNetX MNXR101037

5. pyruvate formate lyase, EC 2.3.1.54
   CoA + Pyruvate => Acetyl-CoA + Formate  (cytosol)
   Genes: (ECO2687_RS03645 or ECO2687_RS09785 or ECO2687_RS14350 or ECO2687_RS04065) or (ECO2687_RS04060 or ECO2687_RS03650 or ECO2687_RS09780)
   MetaNetX MNXR4175

6. phosphotransacetylase, EC 2.3.1.8
   Acetyl-CoA + phosphate <=> Acetyl phosphate + CoA  (cytosol)
   Genes: ECO2687_RS18510
   MetaNetX MNXR4502

7. acetate kinase, EC 2.7.2.1
   Acetate + ATP <=> Acetyl phosphate + ADP  (cytosol)
   Genes: ECO2687_RS18515 or ECO2687_RS14345
   MetaNetX MNXR390

8. acylphosphatase (2), EC 3.6.1.7
   Acetyl phosphate + H2O => Acetate + H+ + phosphate  (cytosol)
   Genes: ECO2687_RS03320
   MetaNetX MNXR461

9. Formate-hydrogen lyase, EC 1.2.1.2, 1.12.1.2
   Formate + H+ => CO2 + Hydrogen  (cytosol)
   MetaNetX MNXR68996

10. pyruvate oxidase, EC 1.2.2.2
   H2O + Pyruvate + Ubiquinone-8 => Acetate + CO2 + Ubiquinol-8  (cytosol)
   Genes: ECO2687_RS03795
   MetaNetX MNXR55841

11. 2-Oxogluterate synthase, EC 1.2.4.2, 1.8.1.4, 2.3.1.61
   CO2 + NADH + Succinyl-CoA => 2-Oxoglutarate + CoA + NAD+  (cytosol)
   Genes: ECO2687_RS04845 or ECO2687_RS04840
   MetaNetX MNXR595

12. alcohol dehydrogenase (glycerol), EC 1.1.1.1
   D-Glyceraldehyde + H+ + NADH <=> Glycerol + NAD+  (cytosol)
   Genes: ECO2687_RS07320 or ECO2687_RS01945 or ECO2687_RS08185 or ECO2687_RS11840 or ECO2687_RS00405
   MetaNetX MNXR68334

13. Lactaldehyde Dehydrogenase, EC 1.2.1.22
   H2O + (S)-lactaldehyde + NAD+ => 2 H+ + L-lactate + NADH  (cytosol)
   Genes: ECO2687_RS11850 or ECO2687_RS00715
   Rhea 14280; KEGG R01446; MetaNetX MNXR101018

14. L-Lactate dehydrogenase, irreversible
   2 Ferricytochrome c + L-lactate => 2 Ferrocytochrome C + 2 H+ + Pyruvate  (cytosol)
   Genes: ECO2687_RS11740

15. L-Lactate dehydrogenase (ubiquinone), EC 1.1.2.3
   L-lactate + Ubiquinone-8 => Pyruvate + Ubiquinol-8  (cytosol)
   Genes: ECO2687_RS11740
   MetaNetX MNXR55668

16. L-Lactate dehydrogenase (menaquinone), EC 1.1.2.3
   L-lactate + Menaquinone 8 => Menaquinol 8 + Pyruvate  (cytosol)
   Genes: ECO2687_RS11740
   MetaNetX MNXR69304

17. Malic Enzyme (NADP), EC 1.1.1.40
   L-malate + NADP+ => CO2 + NADPH + Pyruvate  (cytosol)
   Genes: ECO2687_RS17770
   Rhea 18256; KEGG R00216; MetaNetX MNXR101443

18. phosphoenolpyruvate carboxylase, reversible, EC 4.1.1.31
   H+ + Oxaloacetate + phosphate <=> CO2 + H2O + Phosphoenolpyruvate  (cytosol)
   Genes: ECO2687_RS09760
   MetaNetX MNXR4381

19. Dihydroxyacetone phosphotransferase, EC 2.7.1.121
   glycerone + Phosphoenolpyruvate => Dihydroxyacetone phosphate + Pyruvate  (cytosol)
   Genes: ECO2687_RS02140 or ECO2687_RS02140 or ECO2687_RS02140 or ECO2687_RS02135 or ECO2687_RS02140 or ECO2687_RS02130
   MetaNetX MNXR1539

20. Methylglyoxal Synthase, EC 4.2.3.3
   Dihydroxyacetone phosphate => methylglyoxal + phosphate  (cytosol)
   Genes: ECO2687_RS03345
   Rhea 17940; KEGG R01016; MetaNetX MNXR101551

21. Lactoylglutathione Lyase, EC 4.4.1.5
   Reduced glutathione + methylglyoxal => (R)-S-lactoylglutathionate(1-)  (cytosol)
   Genes: ECO2687_RS22060
   Rhea 19072; KEGG R02530; MetaNetX MNXR100355

22. Hydroxyacylglutathione Hydrolase, EC 3.1.2.6
   H2O + (R)-S-lactoylglutathionate(1-) => Reduced glutathione + H+ + D-lactate  (cytosol)
   Genes: ECO2687_RS12250
   Rhea 25248; KEGG R01736; MetaNetX MNXR100353

23. D-Lactate dehydrogenase irreversible, EC 1.1.2.4, 1.1.2.5
   2 Ferricytochrome c + D-lactate => 2 Ferrocytochrome C + 2 H+ + Pyruvate  (cytosol)
   Genes: ECO2687_RS19320 or ECO2687_RS00810
   MetaNetX MNXR68632

24. D-lactate dehydrogenase, EC 1.1.2.4
   D-lactate + Ubiquinone-8 => Pyruvate + Ubiquinol-8  (cytosol)
   Genes: ECO2687_RS19320 or ECO2687_RS00810
   MetaNetX MNXR69308

Genes: ECO2687_RS01945, ECO2687_RS17810, ECO2687_RS22625, ECO2687_RS18415, ECO2687_RS18515, ECO2687_RS14345, ECO2687_RS03320, ECO2687_RS04845, ECO2687_RS04840, ECO2687_RS07320, ECO2687_RS08185, ECO2687_RS11840, ECO2687_RS00405, ECO2687_RS02140, ECO2687_RS02135, ECO2687_RS02130, ECO2687_RS19320, ECO2687_RS00810, ECO2687_RS12250, ECO2687_RS11850, ECO2687_RS00715, ECO2687_RS22060, ECO2687_RS11740, ECO2687_RS17770, ECO2687_RS03345, ECO2687_RS03645, ECO2687_RS09785, ECO2687_RS14350, ECO2687_RS04065, ECO2687_RS04060, ECO2687_RS03650, ECO2687_RS09780, ECO2687_RS00825, ECO2687_RS03795, ECO2687_RS09760, ECO2687_RS18510